Cholesterol metabolism in Streptococcus sanguinis SK36
Subsystem of AGORA 1.03 Streptococcus sanguinis SK36, a genome-scale metabolic model of Streptococcus sanguinis SK36. It holds 3 reactions and 2 genes.

1. Dimethylallyltranstransferase (DMATT), EC 2.5.1.1
   Dimethylallyl diphosphate + Isopentenyl diphosphate -> Geranyl diphosphate + Diphosphate  (cytosol)
   Genes: g.1182.peg.1926 and unknown genes

2. Geranyltranstransferase (GRTT), EC 2.5.1.10
   Geranyl diphosphate + Isopentenyl diphosphate -> Farnesyl diphosphate + Diphosphate  (cytosol)
   Genes: (g.1182.peg.1926 and unknown genes or g.1182.peg.1926

3. Farnesyltranstransferase (Trans, Trans, Cis-Geranylgeranyl Diphosphate-Generating) (FT), EC 2.5.1.-
   Farnesyl diphosphate + Isopentenyl diphosphate -> Diphosphate + trans,trans,cis-Geranylgeranyl diphosphate  (cytosol)
   Genes: g.1182.peg.1093